3-hydroxypropanoate cycle in an organism or community that the file does not name
Subsystem of BH (cumbof/muODE), a genome-scale metabolic model of an organism or community that the file does not name. It holds 5 reactions and 5 genes.

1. Propanoyl-CoA:carbon-dioxide ligase (ADP-forming), EC 6.4.1.3
   ATP + H2CO3 + Propionyl-CoA -> Phosphate + H+ + ADP + D-methylmalonyl-CoA  (cytosol)
   Genes: CP136423_1_1707
   KEGG R01859; MetaNetX MNXR103100

2. Acetyl-CoA carbon-dioxide ligase, EC 2.1.3.15
   Acetyl-CoA + carboxybiotin -> Malonyl-CoA + BIOT  (cytosol)
   Genes: CP136423_1_2049

3. butanoyl-CoA:carbon-dioxide ligase (ADP-forming), EC 6.4.1.3
   4 H+ + ATP + H2CO3 + Butyryl-CoA -> Phosphate + ADP + Ethylmalonyl-CoA  (cytosol)
   Genes: CP136423_1_1707
   KEGG R08924; MetaNetX MNXR112415

4. biotin-carboxyl-carrier-protein:carbon-dioxide ligase (ADP-forming), EC 6.3.4.14
   ATP + H2CO3 + Holo-[carboxylase] -> Phosphate + H+ + ADP + Carboxybiotin-carboxyl-carrier protein  (cytosol)
   Genes: CP136423_1_1893 or CP136423_1_2050 or CP136423_1_2635
   KEGG R04385; MetaNetX MNXR96330

5. Acetyl-CoA:carbon-dioxide ligase (ADP-forming), EC 2.1.3.15
   Acetyl-CoA + Carboxybiotin-carboxyl-carrier protein -> Malonyl-CoA + Holo-[carboxylase]  (cytosol)
   Genes: CP136423_1_2049
   KEGG R04386; MetaNetX MNXR95220

Genes: CP136423_1_1707, CP136423_1_2049, CP136423_1_1893, CP136423_1_2050, CP136423_1_2635